One subsystem of EMBL GEMs endosymbiont of unidentified scaly snail isolate Monju, a genome-scale metabolic model of endosymbiont of unidentified scaly snail isolate Monju: 18 reactions and 7 genes.
The model file names no subsystems; reactions are grouped by the subsystem or pathway that their identifiers have in BiGG, VMH, KEGG or MetaCyc, so a group may be only a fragment of its pathway.

1. 3-methylbutanoic acid transport via diffusion (extracellular to periplasm)
   3-Methylbutanoic acid [extracellular space] <-> 3-Methylbutanoic acid [periplasm]
   Genes: WP_081999888.1 or WP_082000009.1

2. Fatty acid (dodecanoate) transport via facilitated irreversible diffusion (extracellular to periplasm)
   Dodecanoate (n-C12:0) [extracellular space] -> Dodecanoate (n-C12:0) [periplasm]
   Genes: WP_043107575.1

3. Guanine transport via diffusion (extracellular to periplasm)
   Guanine [extracellular space] <-> Guanine [periplasm]
   Genes: WP_081999888.1 or WP_082000009.1

4. Hexadecanoate transport via facilitated irreversible diffusion (extracellular to periplasm)
   Hexadecanoate (n-C16:0) [extracellular space] -> Hexadecanoate (n-C16:0) [periplasm]
   Genes: WP_043107575.1

5. Hexadecenoate transport via facilitated irreversible diffusion (extracellular to periplasm)
   Hexadecenoate (n-C16:1) [extracellular space] -> Hexadecenoate (n-C16:1) [periplasm]
   Genes: WP_043107575.1

6. Isobutyrate transport via diffusion (extracellular to periplasm)
   Isobutyrate [extracellular space] <-> Isobutyrate [periplasm]
   Genes: WP_081999888.1 or WP_082000009.1

7. KDO(2)-lipid IV A transport via vector (periplasm to extracellular)
   KDO(2)-lipid IV(A) [periplasm] -> KDO(2)-lipid IV(A) [extracellular space]

8. Octadecanoate transport via facilitated irreversible diffusion (extracellular to periplasm)
   Octadecanoate (n-C18:0) [extracellular space] -> Octadecanoate (n-C18:0) [periplasm]
   Genes: WP_043107575.1

9. Octadecenoate (n-C18:1) transport via facilitated irreversible diffusion (extracellular to periplasm)
   Octadecenoate (n-C18:1) [extracellular space] -> Octadecenoate (n-C18:1) [periplasm]
   Genes: WP_043107575.1

10. Propanol transport via diffusion (extracellular to periplasm)
   1-Propanol [extracellular space] <-> 1-Propanol [periplasm]
   Genes: WP_081999888.1 or WP_082000009.1

11. Salmochelin S4 Fe III transport via ton system extracellular
   H+ [periplasm] + Salmochelin-S4-Fe-III [extracellular space] -> H+ [cytosol] + Salmochelin-S4-Fe-III [periplasm]

12. Toluene  outer membrane porin transport
   Toluene [extracellular space] <-> Toluene [periplasm]
   Genes: WP_081999888.1 or WP_082000009.1

13. Tetradecanoate transport via facilitated irreversible diffusion (extracellular to periplasm)
   Tetradecanoate (n-C14:0) [extracellular space] -> Tetradecanoate (n-C14:0) [periplasm]
   Genes: WP_043107575.1

14. Tetradecenoate transport via facilitated irreversible diffusion (extracellular to periplasm)
   Tetradecenoate (n-C14:1) [extracellular space] -> Tetradecenoate (n-C14:1) [periplasm]
   Genes: WP_043107575.1

15. Novobiocin transport via diffusion (extracellular to periplasm)
   Novobiocin [extracellular space] <-> Novobiocin [periplasm]
   Genes: none (spontaneous)

16. Novobiocin transport via TolC system
   H+ [periplasm] + Novobiocin [periplasm] -> H+ [cytosol] + Novobiocin [extracellular space]
   Genes: (WP_043107258.1 and WP_043107951.1 and WP_052199240.1) or (WP_043107258.1 and WP_043107951.1 and WP_052199442.1)

17. Rifampin transport via diffusion (extracellular to periplasm)
   Rifampin [extracellular space] <-> Rifampin [periplasm]
   Genes: none (spontaneous)

18. Rifampin transport via TolC system
   H+ [periplasm] + Rifampin [periplasm] -> H+ [cytosol] + Rifampin [extracellular space]
   Genes: (WP_043107258.1 and WP_043107951.1 and WP_052199240.1) or (WP_043107258.1 and WP_043107951.1 and WP_052199442.1)

Subsystem: Transport, Outer Membrane